AGORA2 Acinetobacter junii NIPH 182, a genome-scale metabolic model of Acinetobacter junii NIPH 182: subsystems with one or two reactions

Polycyclic aromatic hydrocarbon degradation
- 1-Hydroxy-2-naphthoate + 2 H+ + NADH + O2 => 1,2-Naphthalenediol + CO2 + H2O + NAD+ in the cytosol. Salicylate hydroxylase (EC 1.14.13.1), encoded by F949_RS07555.
- H+ + NADH + O2 + Salicylic acid, o-Hydroxybenzoic acid => Catechol + CO2 + H2O + NAD+ in the cytosol. salicylate,NADH:oxygen oxidoreductase (1-hydroxylating, decarboxylating) (EC 1.14.13.1), encoded by F949_RS07555.

Fluorobenzoate degradation
- 3-Fluorocatechol + O2 <=> 2-Fluoro-cis,cis-muconate + 2 H+ in the cytosol. 3-fluorocatechol:oxygen 1,2-oxidoreductase, encoded by F949_RS09425 or WP_004954316.1.
- 4-Fluorocatechol + O2 <=> 3-Fluoro-cis,cis-muconate + 2 H+ in the cytosol. 4-fluorocatechol:oxygen 1,2-oxidoreductase, encoded by WP_004954316.1 or F949_RS09425.

Toluene degradation
- (Hydroxymethylphenyl)succinyl-CoA + NAD+ <=> Benzoylsuccinyl-CoA + H+ + NADH in the cytosol. (3S)-3-Hydroxyacyl-CoA:NAD+ oxidoreductase, encoded by F949_RS08390 or F949_RS01325 or F949_RS14825.
- 4-Methylmuconolactone <=> 3-Methylmuconolactone in the cytosol. 4-Carboxymethyl-4-methylbut-2-en-1,4-olide methylmutase, encoded by purE.

Carbon fixation pathways in prokaryotes
- 3-hydroxypropanoyl-CoA(4-) <=> H2O + acryloyl-CoA(4-) in the cytosol. 3-Hydroxypropionyl-CoA hydro-lyase, encoded by F949_RS13790 or F949_RS06295 or F949_RS14825 or F949_RS12200 or F949_RS07645 or F949_RS05670.
- 3-hydroxypropanoyl-CoA(4-) + ADP + phosphate <=> 3-hydroxypropionate + ATP + CoA in the cytosol. 3-Hydroxypropionyl-CoA Synthatase, encoded by F949_RS08905 or F949_RS13785.

Plant polysaccharide degradation
- Apigenin 7-O-beta-D-glucoside + UDP-apiose <=> Apigenin 7-O-[beta-D-apiosyl-(1->2)-beta-D-glucoside] + H+ + UDP in the cytosol. UDP-apiose:apigenin 7-O-beta-D-glucoside 2-O-beta-D-apiofuranosyltransferase, encoded by F949_RS00970.

C5-branched dibasic acid metabolism
- (3S)-Citryl-CoA <=> Acetyl-CoA + H+ + Oxaloacetate in the cytosol. (3S)-citryl-CoA oxaloacetate-lyase (acetyl-CoA-forming), encoded by F949_RS06400 or WP_004953063.1.

Diphthamide synthesis
- ATP + Ammonium + Peptide diphthine <=> ADP + H+ + Peptide diphthamide + phosphate in the cytosol. Diphthine:ammonia ligase (ADP-forming), encoded by WP_004952660.1.

Bile acid metabolism
- 7alpha,12alpha-Dihydroxy-3-oxochol-4-enoate <=> H2O + 12alpha-Hydroxy-3-oxochola-4,6-dienoate in the cytosol. 7alpha,12alpha-dihydroxy-3-oxochol-4-enoate hydro-lyase, encoded by eno.
- 3alpha,7alpha,12alpha,24-Tetrahydroxy-5beta-cholestanoyl-CoA + NAD+ <=> 3alpha,7alpha,12alpha-trihydroxy-24-oxo-5beta-cholestan-26-oyl-CoA(4-) + H+ + NADH in the cytosol. rxn03289, encoded by F949_RS14825 or F949_RS01325 or F949_RS08390.

Squalene and cholesterol synthesis
- (R)-5-Diphosphomevalonate + ATP => ADP + CO2 + Isopentenyl diphosphate + phosphate in the cytosol. Diphosphomevalonate Decarboxylase, Cytosol, encoded by WP_004955233.1.
- Farnesyl diphosphate <=> alpha-Farnesene + Diphosphate in the cytosol. (2E,6E)-farnesyl-diphosphate diphosphate-lyase(alpha-farnesene-forming), encoded by WP_004954434.1 or F949_RS09665.

Diterpenoid biosynthesis
- 2-Oxoglutarate + Gibberellin A9 + O2 <=> CO2 + Gibberellin A4 + Succinate in the cytosol. (Gibberellin-9),2-oxoglutarate:oxygen oxidoreductase (3beta-hydroxylating), encoded by F949_RS07180 or WP_004952865.1.
- 2-Oxoglutarate + Gibberellin 20 + O2 => CO2 + Gibberellin 1 + Succinate in the cytosol. (Gibberellin-20),2-oxoglutarate:oxygen oxidoreductase (3beta-hydroxylating), encoded by F949_RS07180 or WP_004952865.1.

tRNA Charging
- L-Glutamyl-tRNA(Glu) + H+ + NADPH => L-Glutamate 1-semialdehyde + NADP+ + tRNA (Glu) in the cytosol. glutamyl-tRNA reductase (EC 1.2.1.70), encoded by WP_004952643.1 or F949_RS05405.
- ATP + L-glutamate + tRNA (Glu) => AMP + L-Glutamyl-tRNA(Glu) + Diphosphate in the cytosol. Glutamyl-tRNA synthetase (EC 6.1.1.17), encoded by F949_RS03360.

Geraniol degradation
- H2O + NAD+ + trans-Citral <=> Geranic acid + 2 H+ + NADH in the cytosol. geranial:NAD+ oxidoreductase, encoded by asd or F949_RS15480.
- 3-Hydroxy-5-methylhex-4-enoyl-CoA + NAD+ <=> 5-Methyl-3-oxo-4-hexenoyl-CoA + H+ + NADH in the cytosol. 3-hydroxy-5-methylhex-4-enoyl-CoA:NAD+ oxidoreductase, encoded by F949_RS08390 or F949_RS01325 or F949_RS14825.

Arachidonic acid metabolism
- 5(S)-HPETE(1-) + 2 Reduced glutathione => 5(S)-HETE + Oxidized glutathione + H2O in the cytosol. Glutathione Peroxidase (EC 1.11.1.9), encoded by F949_RS13365 or H2677_RS14830 or F949_RS10640 or WP_004951282.1 or H2677_RS09280 or F949_RS02770.

Biosynthesis of siderophore group nonribosomal peptides
- H2O + Isochorismate => 2,3-Dihydro-2,3-dihydroxybenzoate + Pyruvate in the cytosol. isochorismatase (EC 3.3.2.1), encoded by F949_RS02930.

Ascorbate and aldarate metabolism
- L-gulono-1,4-lactone + H2O <=> L-gulonate + H+ in the cytosol. L-Gulono-1,4-lactone lactonohydrolase, encoded by WP_004913999.1.

Histone phosphorylation
- Protein serine <=> [Protein]-D-serine in the cytosol. [Protein]-L-serine epimerase, encoded by WP_004916710.1 or F949_RS15210.
- ATP + Protein histidine => ADP + H+ + Protein N-pros-phosphohistidine in the cytosol. ATP:protein-L-histidine N(pi)-phosphotransferase, encoded by F949_RS04405 or WP_004951922.1.

Limonene and pinene degradation
- cis-2-Methyl-5-isopropylhexa-2,5-dienal + H2O + NAD+ <=> cis-2-Methyl-5-isopropylhexa-2,5-dienoic acid + 2 H+ + NADH in the cytosol. cis-2-Methyl-5-isopropylhexa-2,5-dienal dehydrogenase, encoded by F949_RS15480 or asd.
- H2O + NAD+ + trans-2-Methyl-5-isopropylhexa-2,5-dienal <=> 2 H+ + NADH + trans-2-Methyl-5-isopropylhexa-2,5-dienoic acid in the cytosol. trans-2-Methyl-5-isopropylhexa-2,5-dienal dehydrogenase, encoded by F949_RS15480 or asd.

Alkaloid synthesis
- N-methylputrescinium(2+) + O2 => 1-methylpyrrolinium + Hydrogen peroxide + Ammonium in the cytosol. N-Methylputrescine:Oxygen Oxidoreductase (Deaminating) (EC 1.4.3.6), encoded by WP_035338523.1.

Primary amine metabolism
- p-Hydroxyphenylethanolamine <=> (4-hydroxyphenyl)acetaldehyde + Ammonium in the cytosol. Octopamine hydro-lyase (deaminating), encoded by H2677_RS02315.

D-Arginine and D-ornithine metabolism
- Ornithine <=> D-ornithinium(1+) in the cytosol. Ornithine racemase, encoded by F949_RS14825 or F949_RS01325.

Cyanoamino acid metabolism
- (Z)-Phenylacetaldehyde oxime <=> Benzyl cyanide + H2O in the cytosol. (Z)-phenylacetaldehyde-oxime hydro-lyase, encoded by F949_RS11260 or WP_004956764.1 or F949_RS13830 or WP_004955096.1.

CoA catabolism
- H2O + pantetheine => cysteaminium + (R)-Pantothenate in the cytosol. (R)-Pantetheine Amidohydrolase (EC 3.5.1.92), encoded by WP_004952793.1 or F949_RS05790.

Oxidative phosphorylation
- H2O + Diphosphate => H+ + 2 phosphate in the cytosol. Inorganic Diphosphatase (EC 3.6.1.1), encoded by F949_RS14380.

Bile acid synthesis
- choloyl-CoA(4-) + H2O => Cholate + CoA + H+ in the cytosol. Palmitoyl Coenzyme A Hydrolase, encoded by F949_RS13785 or F949_RS08905.
- NAD+ + 5beta-cholestane-3alpha,7alpha,26-triol <=> H+ + NADH + 3alpha,7alpha-dihydroxy-5beta-cholestan-26-al in the cytosol. Alcohol Dehydrogenase Bile Acid Biosynthesis, encoded by F949_RS09365 or H2677_RS08690 or F949_RS02360 or H2677_RS11875 or F949_RS10225 or F949_RS02015 or mdh.

Starch and sucrose metabolism
- 2 Sucrose <=> 1F-beta-D-Fructosylsucrose + D-glucose in the cytosol. Sucrose:sucrose 1F-beta-D-fructosyltransferase, encoded by WP_004951160.1 or F949_RS02515 or WP_004952387.1.

Selenoamino acid metabolism
- H2O + Se-Adenosylselenohomocysteine => Adenosine + Selenohomocysteine in the cytosol. Se-Adenosylselenohomocysteine Hydrolase (EC 3.3.1.1), encoded by F949_RS02930.

Taurine and hypotaurine metabolism
- H2O + Hypotaurine + NAD+ <=> H+ + NADH + Taurine in the cytosol. Hypotaurine:NAD+ Oxidoreductase, encoded by WP_004954532.1.
- L-arginine + Taurine <=> Ornithine + Taurocyamine in the cytosol. L-arginine:taurine amidinotransferase, encoded by WP_004954977.1 or F949_RS11000.